Biotin metabolism in Porphyromonas gingivalis ATCC 33277
Subsystem of 431947.7 (emmamglass/PATHGENN), a genome-scale metabolic model of Porphyromonas gingivalis ATCC 33277. It holds 7 reactions and 7 genes.
The model file names no subsystems; reactions are grouped by the subsystem or pathway that their identifiers have in BiGG, VMH, KEGG or MetaCyc, so a group may be only a fragment of its pathway.
The model names genes by KEGG entries, such as pgn:PGN_0938. These are probably homologs, not this organism's own genes.

reaction | equation | compartment | EC | gene rule | PMID
rxn02297_c: 6-Carboxyhexanoyl-Coa:L-Alanine C-Carboxyhexanoyltransferase (Decarboxylating) | Pimeloyl-CoA + L-Alanine + H+ <=> 8-Amino-7-oxononanoate + CoA + CO2 | cytosol | 2.3.1.47 | pgn:PGN_0938 or pgn:PGN_1721 | -
rxn27779_c: 7,8-diaminonanoate transaminase | S-Adenosyl-L-methionine + 8-Amino-7-oxononanoate <=> S-Adenosyl-4-methylthio-2-oxobutanoate + 7-8-Diaminononanoate | cytosol | 2.6.1.62 | pgn:PGN_0133 | -
rxn27785_c: 7,8-Diaminononanoate:carbon-dioxide cyclo-ligase | 7-8-Diaminononanoate + ATP + CO2 => Dethiobiotin + ADP + Phosphate + 3 H+ | cytosol | 6.3.3.3 | pgn:PGN_1997 | -
rxn00792_c: Biotin:CoA ligase (AMP-forming) | BIOT + ATP => Biotinyl-5-AMP + PPi | cytosol | 6.2.1.11, 6.3.4.10, 6.3.4.11 | pgn:PGN_0512 | -
rxn06864_c: Biotinyl-5'-AMP:apo-[carboxylase] ligase (AMP-forming) | Apo-[carboxylase] + Biotinyl-5-AMP <=> Holo-[carboxylase] + AMP + 2 H+ | cytosol | 6.3.4.10, 6.3.4.11, 6.3.4.15 | pgn:PGN_0512 | -
rxn16385_c: S-Adenosyl-L-Methionine:Malonyl-Coa O-Methyltransferase | Malonyl-CoA + S-Adenosyl-L-methionine <=> Malonyl-CoA methyl ester + S-Adenosyl-homocysteine | cytosol | 2.1.1.197 | pgn:PGN_0469 | -
rxn16573_c: Pimelyl-[Acyl-Carrier Protein] Methyl Ester Hydrolase | O-[S-(6-methoxycarbonylhexanoyl)pantetheine-4'-phosphoryl]-L-serine(1-) residue + H2O <=> 7-Hydroxy-7-oxoheptanoyl-[acyl-carrier protein] + Methanol | cytosol | 3.1.1.85 | pgn:PGN_0468 | -